A KEGG organism pathway
Organism: Rossellomorea marisflavi (Prokaryotes > Bacteria > Bacilli > Rossellomorea)
Genes are placed on KEGG's reference pathway by orthology. The organism may not use every step.

[Reaction sequence 1]
(1) ADP => dADP. dADP + Thioredoxin disulfide + H2O <=> Thioredoxin + ADP (R02017, EC 1.17.4.1). Catalysed by ribonucleoside-diphosphate reductase alpha chain: D5E69_08885, D5E69_14550; ribonucleoside-diphosphate reductase beta chain: D5E69_08890.
(2) dADP <=> dATP. ATP + dADP <=> ADP + dATP (R01137, EC 2.7.4.6). Catalysed by nucleoside-diphosphate kinase: D5E69_13500.
(3) New starting compound: GDP => dGDP. dGDP + Thioredoxin disulfide + H2O <=> GDP + Thioredoxin (R02019, EC 1.17.4.1). Catalysed by ribonucleoside-diphosphate reductase alpha chain: D5E69_08885, D5E69_14550; ribonucleoside-diphosphate reductase beta chain: D5E69_08890.
(4) dGDP <=> dGTP. ATP + dGDP <=> ADP + dGTP (R01857, EC 2.7.4.6). Catalysed by nucleoside-diphosphate kinase: D5E69_13500.
(5) New starting compound: CDP => dCDP. dCDP + Thioredoxin disulfide + H2O <=> Thioredoxin + CDP (R02024, EC 1.17.4.1). Catalysed by ribonucleoside-diphosphate reductase alpha chain: D5E69_08885, D5E69_14550; ribonucleoside-diphosphate reductase beta chain: D5E69_08890.
(6) dCDP <=> dCTP. ATP + dCDP <=> ADP + dCTP (R02326, EC 2.7.4.6). Catalysed by nucleoside-diphosphate kinase: D5E69_13500.
(7) New starting compound: UDP <=> dUDP. dUDP + Thioredoxin disulfide + H2O <=> Thioredoxin + UDP (R02018, EC 1.17.4.1). Catalysed by ribonucleoside-diphosphate reductase alpha chain: D5E69_08885, D5E69_14550; ribonucleoside-diphosphate reductase beta chain: D5E69_08890.
(8) dUDP <=> dUTP. ATP + dUDP <=> ADP + dUTP (R02331, EC 2.7.4.6). Catalysed by nucleoside-diphosphate kinase: D5E69_13500.

[Reaction sequence 2]
(1) IMP => Xanthosine 5'-phosphate. IMP + NAD+ + H2O <=> Xanthosine 5'-phosphate + NADH + H+ (R01130, EC 1.1.1.205). Catalysed by IMP dehydrogenase: guaB (D5E69_00080).
(2) Xanthosine 5'-phosphate => GMP. ATP + Xanthosine 5'-phosphate + Ammonia <=> AMP + Diphosphate + GMP (R01230, EC 6.3.5.2). Catalysed by GMP synthase (glutamine-hydrolysing): guaA (D5E69_01975). Alternatively: ATP + Xanthosine 5'-phosphate + L-Glutamine + H2O <=> AMP + Diphosphate + GMP + L-Glutamate (R01231, EC 6.3.5.2). Catalysed by GMP synthase (glutamine-hydrolysing): guaA.
(3) GMP <=> GDP. ATP + GMP <=> ADP + GDP (R00332, EC 2.7.4.8). Catalysed by guanylate kinase: D5E69_09865.
(4) GDP <=> GTP. ATP + GDP <=> ADP + GTP (R00330, EC 2.7.4.6). Catalysed by nucleoside-diphosphate kinase: D5E69_13500.

[Reaction sequence 3]
(1) UMP <=> UDP. ATP + UMP <=> ADP + UDP (R00158, EC 2.7.4.22). Catalysed by uridylate kinase: D5E69_10280.
(2) UDP <=> UTP. ATP + UDP <=> ADP + UTP (R00156, EC 2.7.4.6). Catalysed by nucleoside-diphosphate kinase: D5E69_13500.
(3) UTP => CTP. ATP + UTP + Ammonia <=> ADP + Orthophosphate + CTP (R00571, EC 6.3.4.2). Catalysed by CTP synthase: D5E69_21120. Alternatively: ATP + UTP + L-Glutamine + H2O <=> ADP + Orthophosphate + CTP + L-Glutamate (R00573, EC 6.3.4.2). Catalysed by CTP synthase: D5E69_21120.
(4) CTP <=> CDP. ATP + CDP <=> ADP + CTP (R00570, EC 2.7.4.6). Catalysed by nucleoside-diphosphate kinase: D5E69_13500.

[Reaction sequence 4]
(1) IMP => N6-(1,2-Dicarboxyethyl)-AMP. GTP + IMP + L-Aspartate <=> GDP + Orthophosphate + N6-(1,2-Dicarboxyethyl)-AMP (R01135, EC 6.3.4.4). Catalysed by adenylosuccinate synthase: D5E69_22450.
(2) N6-(1,2-Dicarboxyethyl)-AMP => AMP. N6-(1,2-Dicarboxyethyl)-AMP <=> Fumarate + AMP (R01083, EC 4.3.2.2). Catalysed by adenylosuccinate lyase: purB (D5E69_02030).
(3) AMP <=> ADP. ATP + AMP <=> 2 ADP (R00127, EC 2.7.4.3). Catalysed by adenylate kinase: D5E69_00840.
(4) ADP <=> ATP. ATP + NDP <=> ADP + Nucleoside triphosphate (R00331, EC 2.7.4.6). Catalysed by nucleoside-diphosphate kinase: D5E69_13500.

[Reaction sequence 5 (genes listed for only part of it)]
(1) UDP <=> dUDP. Reaction R02018 (D5E69_08885, D5E69_14550, D5E69_08890), as in step 7 of reaction sequence 1.
(2) dUDP <=> dUTP. Reaction R02331 (D5E69_13500), as in step 8 of reaction sequence 1.
(3) dUTP => dUMP. Reaction R02100. No gene is listed for this step.
(4) dUMP => dTMP. dUMP + 5,10-Methylenetetrahydrofolate <=> Dihydrofolate + dTMP (R02101, EC 2.1.1.45). Catalysed by thymidylate synthase: D5E69_13060.
(5) dTMP => dTDP. ATP + dTMP <=> ADP + dTDP (R02094, EC 2.7.4.9). Catalysed by dTMP kinase: D5E69_00225.
(6) dTDP <=> dTTP. ATP + dTDP <=> ADP + dTTP (R02093, EC 2.7.4.6). Catalysed by nucleoside-diphosphate kinase: D5E69_13500.

[Further reactions]
- Adenosine => Inosine. Adenosine + H2O <=> Inosine + Ammonia (R01560, EC 3.5.4.4). Catalysed by purine-nucleoside/S-methyl-5'-thioadenosine phosphorylase / adenosine deaminase: pgeF (D5E69_09745).
- Inosine <=> Hypoxanthine. Inosine + Orthophosphate <=> Hypoxanthine + alpha-D-Ribose 1-phosphate (R01863, EC 2.4.2.1). Catalysed by purine-nucleoside phosphorylase: D5E69_13845; purine-nucleoside phosphorylase: deoD (D5E69_12915); purine-nucleoside/S-methyl-5'-thioadenosine phosphorylase / adenosine deaminase: pgeF.
- Guanosine <=> Guanine. Guanosine + Orthophosphate <=> Guanine + alpha-D-Ribose 1-phosphate (R02147, EC 2.4.2.1). Catalysed by purine-nucleoside phosphorylase: D5E69_13845; purine-nucleoside phosphorylase: deoD; purine-nucleoside/S-methyl-5'-thioadenosine phosphorylase / adenosine deaminase: pgeF.
- Adenine <=> AMP. AMP + Diphosphate <=> Adenine + 5-Phospho-alpha-D-ribose 1-diphosphate (R00190, EC 2.4.2.7). Catalysed by adenine phosphoribosyltransferase: D5E69_15570.
- Adenine => Hypoxanthine. Adenine + H2O <=> Hypoxanthine + Ammonia (R01244, EC 3.5.4.2). Catalysed by adenine deaminase: D5E69_02085, D5E69_02770, ade (D5E69_07170).
- Hypoxanthine => IMP. IMP + Diphosphate <=> Hypoxanthine + 5-Phospho-alpha-D-ribose 1-diphosphate (R01132, EC 2.4.2.8). Catalysed by hypoxanthine phosphoribosyltransferase: hpt (D5E69_00430).
- GMP => IMP. IMP + Ammonia + NADP+ <=> GMP + NADPH + H+ (R01134, EC 1.7.1.7). Catalysed by GMP reductase: guaC (D5E69_11445).
- Deoxyguanosine => dGMP. ATP + Deoxyguanosine <=> ADP + dGMP (R01967, EC 2.7.1.113). Catalysed by deoxyguanosine kinase: D5E69_00130.
- Deoxyguanosine <=> Guanine. Deoxyguanosine + Orthophosphate <=> Guanine + 2-Deoxy-D-ribose 1-phosphate (R01969, EC 2.4.2.1). Catalysed by purine-nucleoside phosphorylase: D5E69_13845; purine-nucleoside phosphorylase: deoD.
- Guanine => GMP. GMP + Diphosphate <=> Guanine + 5-Phospho-alpha-D-ribose 1-diphosphate (R01229, EC 2.4.2.22, 2.4.2.8). Catalysed by hypoxanthine phosphoribosyltransferase: hpt; xanthine phosphoribosyltransferase: D5E69_12005.
- dGMP <=> dGDP. ATP + dGMP <=> ADP + dGDP (R02090, EC 2.7.4.8). Catalysed by guanylate kinase: D5E69_09865.
- Uracil => UMP. UMP + Diphosphate <=> Uracil + 5-Phospho-alpha-D-ribose 1-diphosphate (R00966, EC 2.4.2.9). Catalysed by uracil phosphoribosyltransferase: D5E69_20865; pyrimidine operon attenuation protein / uracil phosphoribosyltransferase: pyrR (D5E69_09795).
- Uridine => UMP. ATP + Uridine <=> ADP + UMP (R00964, EC 2.7.1.48). Catalysed by uridine kinase: D5E69_02400, D5E69_11915, D5E69_15400.
- Uridine => UMP. GTP + Uridine <=> GDP + UMP (R00968, EC 2.7.1.48). Catalysed by uridine kinase: D5E69_02400, D5E69_11915, D5E69_15400.
- Uridine <=> Uracil. Uridine + Orthophosphate <=> Uracil + alpha-D-Ribose 1-phosphate (R01876, EC 2.4.2.2). Catalysed by pyrimidine-nucleoside phosphorylase: D5E69_13840.
- Cytidine => CMP. ATP + Cytidine <=> ADP + CMP (R00513, EC 2.7.1.48). Catalysed by uridine kinase: D5E69_02400, D5E69_11915, D5E69_15400.
- CMP <=> CDP. ATP + CMP <=> ADP + CDP (R00512, EC 2.7.4.25). Catalysed by CMP/dCMP kinase: D5E69_13595.
- Cytidine => CMP. GTP + Cytidine <=> GDP + CMP (R00517, EC 2.7.1.48). Catalysed by uridine kinase: D5E69_02400, D5E69_11915, D5E69_15400.
- Cytidine => Uridine. Cytidine + H2O <=> Uridine + Ammonia (R01878, EC 3.5.4.5). Catalysed by cytidine deaminase: D5E69_01055, D5E69_03740, D5E69_15075.
- Cytidine <=> Cytosine. Cytidine + Orthophosphate <=> Cytosine + alpha-D-Ribose 1-phosphate (R02296, EC 2.4.2.2). Catalysed by pyrimidine-nucleoside phosphorylase: D5E69_13840.
- dCMP => dUMP. dCMP + H2O <=> dUMP + Ammonia (R01663, EC 3.5.4.12). Catalysed by dCMP deaminase: D5E69_15240.
- dUMP => dUDP. ATP + dUMP <=> ADP + dUDP (R02098, EC 2.7.4.9). Catalysed by dTMP kinase: D5E69_00225.
- Deoxyuridine => dUMP. ATP + Deoxyuridine <=> ADP + dUMP (R02099, EC 2.7.1.21). Catalysed by thymidine kinase: D5E69_21045.
- Deoxycytidine => dCMP. ATP + Deoxycytidine <=> ADP + dCMP (R01666, EC 2.7.1.74). Catalysed by deoxyadenosine/deoxycytidine kinase: D5E69_00125.
- dCMP <=> dCDP. ATP + dCMP <=> ADP + dCDP (R01665, EC 2.7.4.25). Catalysed by CMP/dCMP kinase: D5E69_13595.
- Deoxycytidine => Deoxyuridine. Deoxycytidine + H2O <=> Deoxyuridine + Ammonia (R02485, EC 3.5.4.5). Catalysed by cytidine deaminase: D5E69_01055, D5E69_03740, D5E69_15075.
- Thymidine => dTMP. ATP + Thymidine <=> ADP + dTMP (R01567, EC 2.7.1.21). Catalysed by thymidine kinase: D5E69_21045.
- Thymidine <=> Thymine. Thymidine + Orthophosphate <=> Thymine + 2-Deoxy-D-ribose 1-phosphate (R01570, EC 2.4.2.2). Catalysed by pyrimidine-nucleoside phosphorylase: D5E69_13840.
- dTTP => dTMP. dTTP + H2O <=> dTMP + Diphosphate (R11323, EC 3.6.1.-). Catalysed by nucleoside triphosphate pyrophosphatase: D5E69_15765.
- Inosine => Hypoxanthine. Inosine + H2O <=> Hypoxanthine + D-Ribose (R01770, EC 3.2.2.1). Catalysed by purine nucleosidase: D5E69_08865.
- Adenosine => Adenine. Adenosine + H2O <=> Adenine + D-Ribose (R01245, EC 3.2.2.1). Catalysed by purine nucleosidase: D5E69_08865.
- Adenosine <=> Adenine. Adenosine + Orthophosphate <=> Adenine + alpha-D-Ribose 1-phosphate (R01561, EC 2.4.2.1). Catalysed by purine-nucleoside phosphorylase: D5E69_13845; purine-nucleoside phosphorylase: deoD; purine-nucleoside/S-methyl-5'-thioadenosine phosphorylase / adenosine deaminase: pgeF.
- Xanthine => Xanthosine 5'-phosphate. Xanthosine 5'-phosphate + Diphosphate <=> Xanthine + 5-Phospho-alpha-D-ribose 1-diphosphate (R02142, EC 2.4.2.22, 2.4.2.8). Catalysed by hypoxanthine phosphoribosyltransferase: hpt; xanthine phosphoribosyltransferase: D5E69_12005.
- Xanthosine => Xanthine. Xanthosine + H2O <=> Xanthine + D-Ribose (R02143, EC 3.2.2.1). Catalysed by purine nucleosidase: D5E69_08865.
- Xanthosine <=> Xanthine. Xanthosine + Orthophosphate <=> Xanthine + alpha-D-Ribose 1-phosphate (R02297, EC 2.4.2.1). Catalysed by purine-nucleoside phosphorylase: D5E69_13845; purine-nucleoside phosphorylase: deoD.
- ATP => ADP. ATP + H2O <=> ADP + Orthophosphate (R00086, EC 3.6.1.15). Catalysed by nucleoside-triphosphatase: D5E69_18565.
- UTP => UMP. UTP + H2O <=> UMP + Diphosphate (R00662, EC 3.6.1.-). Catalysed by nucleoside triphosphate pyrophosphatase: D5E69_15765.
- CTP => CMP. CTP + H2O <=> CMP + Diphosphate (R00515, EC 3.6.1.-). Catalysed by nucleoside triphosphate pyrophosphatase: D5E69_15765.
- Guanosine => Guanine. Guanosine + H2O <=> Guanine + D-Ribose (R01677, EC 3.2.2.1). Catalysed by purine nucleosidase: D5E69_08865.
- XTP => Xanthosine 5'-phosphate. XTP + H2O <=> Xanthosine 5'-phosphate + Diphosphate (R02720, EC 3.6.1.66). Catalysed by XTP/dITP diphosphohydrolase: D5E69_15985.
- dIDP <=> dITP. ATP + dIDP <=> ADP + dITP (R03530, EC 2.7.4.6). Catalysed by nucleoside-diphosphate kinase: D5E69_13500.
- dITP => 2'-Deoxyinosine 5'-phosphate. dITP + H2O <=> 2'-Deoxyinosine 5'-phosphate + Diphosphate (R03531, EC 3.6.1.66). Catalysed by XTP/dITP diphosphohydrolase: D5E69_15985.
- Deoxyinosine <=> Hypoxanthine. Deoxyinosine + Orthophosphate <=> Hypoxanthine + 2-Deoxy-D-ribose 1-phosphate (R02748, EC 2.4.2.1). Catalysed by purine-nucleoside phosphorylase: D5E69_13845; purine-nucleoside phosphorylase: deoD.
- XTP => XDP. XTP + H2O <=> XDP + Orthophosphate (R12589, EC 3.6.1.73). Catalysed by inosine/xanthosine triphosphatase: D5E69_16665.
- ITP => IDP. ITP + H2O <=> IDP + Orthophosphate (R00719, EC 3.6.1.73). Catalysed by inosine/xanthosine triphosphatase: D5E69_16665.
- IDP <=> ITP. ATP + IDP <=> ADP + ITP (R00722, EC 2.7.4.6). Catalysed by nucleoside-diphosphate kinase: D5E69_13500.
- dAMP <=> dADP. ATP + dAMP <=> ADP + dADP (R01547, EC 2.7.4.3). Catalysed by adenylate kinase: D5E69_00840.
- Deoxyadenosine => dAMP. ATP + Deoxyadenosine <=> ADP + dAMP (R02089, EC 2.7.1.76). Catalysed by deoxyadenosine/deoxycytidine kinase: D5E69_00125.
- Deoxyadenosine <=> Adenine. Deoxyadenosine + Orthophosphate <=> Adenine + 2-Deoxy-D-ribose 1-phosphate (R02557, EC 2.4.2.1). Catalysed by purine-nucleoside phosphorylase: D5E69_13845; purine-nucleoside phosphorylase: deoD.

Name of this pathway: Nucleotide metabolism - Rossellomorea marisflavi
KEGG pathway rmf01232
Class: Pathway map

[Modules complete in this genome]
- Adenine ribonucleotide biosynthesis, IMP => ADP,ATP (M00049)
- Guanine ribonucleotide biosynthesis, IMP => GDP,GTP (M00050)
- Pyrimidine ribonucleotide biosynthesis, UMP => UDP/UTP,CDP/CTP (M00052)
- Deoxyribonucleotide biosynthesis, ADP/GDP/CDP/UDP => dATP/dGTP/dCTP/dUTP (M00053)
